# Porphyrin metabolism - Buchnera aphidicola (Cinara tujafilina)
KEGG pathway baj00860
Organism: Buchnera aphidicola (Cinara tujafilina) (Prokaryotes > Bacteria > Enterobacteria > Buchnera)
The steps and any description are KEGG's general ones. This genome's genes are matched to them by orthology.
Only part of this genome's gene assignments is listed here.
Class: Metabolism > Metabolism of cofactors and vitamins

Reactions
- L-Glutamate => L-Glutamyl-tRNA(Glu). tRNA(Glu) + L-Glutamate + ATP <=> L-Glutamyl-tRNA(Glu) + Diphosphate + AMP (R05578, EC 6.1.1.17). Catalysed by glutamyl-tRNA synthetase: gltX (BCTU_041).
- Heme => Heme O. Heme + H2O + trans,trans-Farnesyl diphosphate <=> Heme O + Diphosphate (R07411, EC 2.5.1.141). Catalysed by heme o synthase: cyoE (BCTU_302).
